Glyoxylate and dicarboxylate metabolism in Selenomonas ruminantium subsp. lactilytica (strain NBRC 103574 / TAM6421)
Subsystem of Path2Models BMID000000140357, a genome-scale metabolic model of Selenomonas ruminantium subsp. lactilytica (strain NBRC 103574 / TAM6421). It holds 13 reactions and 14 genes.
The model assigns no subsystems; reactions are grouped by the KEGG pathway of their KEGG reaction, so a group may be only a fragment of its pathway. Arrows are two-way because the pipeline did not curate directions.

reaction | equation | compartment | EC | gene rule | PMID
L-Glutamate:ammonia ligase (ADP-forming) | H(+) + L-glutamine zwitterion + ADP + phosphate <-> NH4(+) + ATP + L-glutamate | intracellular | 6.3.1.2 | SELR_17080 | -
ATP:(R)-glycerate 3-phosphotransferase | H(+) + 3-phospho-D-glycerate + ADP <-> D-glycerate + ATP | intracellular | 2.7.1.31 | SELR_pSRC200610 | -
(R)-Methylmalonyl-CoA CoA-carbonylmutase | succinyl-CoA(5-) <-> (R)-methylmalonyl-CoA(5-) | intracellular | 5.4.99.2 | SELR_07780 or SELR_07790 or SELR_15660 or SELR_15670 | -
Methylmalonyl-CoA epimerase | (R)-methylmalonyl-CoA(5-) <-> (S)-methylmalonyl-CoA(5-) | intracellular | 5.1.99.1 | SELR_15640 | -
4-hydroxy-2-oxoglutarate glyoxylate-lyase (pyruvate-forming) | pyruvate + glyoxylate <-> 4-hydroxy-2-oxoglutarate(2-) | intracellular | 4.1.1.3, 4.1.2.14, 4.1.3.16 | SELR_01350 | -
2-Phosphoglycolate phosphohydrolase | H2O + 2-phosphonatoglycolate(3-) <-> glycolate + phosphate | intracellular | 3.1.3.18 | SELR_15070 or SELR_20480 | -
(2S)-ethylmalonyl-CoA epimerase | (2S)-ethylmalonyl-CoA <-> (S)-ethylmalonyl-CoA | intracellular | 5.1.99.1 | SELR_15640 | -
(S)-malate:NAD+ oxidoreductase | H(+) + NADH(2-) + oxaloacetate <-> NAD(+) + (S)-malate | intracellular | 1.1.1.299, 1.1.1.37, 1.1.1.38 | SELR_19080 | -
Formate:NAD+ oxidoreductase | formate + NAD(+) <-> NADH(2-) + CO(2) | intracellular | 1.2.1.2 | SELR_07920 | -
meso-tartrate:NAD+ oxidoreductase | H(+) + NADH(2-) + 2-hydroxy-3-oxosuccinate(2-) <-> (2R,3S)-tartrate + NAD(+) | intracellular | 1.1.1.93, 1.3.1.7 | SELR_03900 | -
R06180 | H(+) + NADH(2-) + 2-hydroxy-3-oxosuccinate(2-) <-> NAD(+) + L-tartrate | intracellular | 1.1.1.93 | SELR_03900 | -
5,10-Methylenetetrahydrofolate:glycine hydroxymethyltransferase | (6R)-5,10-methylenetetrahydrofolate + H2O + glycine <-> L-serine + (6S)-5,6,7,8-tetrahydrofolate | intracellular | 2.1.2.1 | SELR_26260 | -
L-Serine:glyoxylate aminotransferase | L-serine + glyoxylate <-> glycine + 3-hydroxypyruvate | intracellular | 2.6.1.45 | SELR_26260 | -